AGORA2 Enterococcus faecalis SF24396: Transport, extracellular (part 1 of 2)
Organism: Enterococcus faecalis SF24396
175 reactions and 184 genes.

1. 1,5-Diaminopentane (cadaverine) export
   1,5-Diaminopentane [cytosol] => 1,5-Diaminopentane [extracellular space]

2. 2-Oxobutanoate transport via proton symport, reversible
   2-Oxobutanoate [extracellular space] + H+ [extracellular space] <=> 2-Oxobutanoate [cytosol] + H+ [cytosol]

3. 4-aminobenzoic acid transport via proton symport
   4-Aminobenzoate [extracellular space] + H+ [extracellular space] => 4-Aminobenzoate [cytosol] + H+ [cytosol]

4. 5-Fluorouracil transport via Faciliated Diffusion
   5-Fluorouracil [extracellular space] <=> 5-Fluorouracil [cytosol]

5. Acetaldehyde Reversible Transport
   Acetaldehyde [extracellular space] <=> Acetaldehyde [cytosol]

6. N-acetylglucosamine transport via proton symport irreversible
   N-acetyl-D-glucosamine [extracellular space] + H+ [extracellular space] => N-acetyl-D-glucosamine [cytosol] + H+ [cytosol]

7. N-Acetyl-D-glucosamine transport via PEP:Pyr PTS, EC 2.7.1.69
   N-acetyl-D-glucosamine [extracellular space] + Phosphoenolpyruvate [cytosol] => N-acetyl-D-glucosamine 6-phosphate(2-) [cytosol] + Pyruvate [cytosol]
   Genes: UMO_RS06325 and (UMO_RS05610 or UMO_RS09940 or UMO_RS05615) and (UMO_RS05615 or UMO_RS09940 or UMO_RS05610) and unknown gene

8. Transport of Pyruvate Reversible via Proton Symport
   H+ [extracellular space] + Pyruvate [extracellular space] <=> H+ [cytosol] + Pyruvate [cytosol]

9. R acetoin diffusion
   (R)-Acetoin [extracellular space] <=> (R)-Acetoin [cytosol]

10. acetate transporter
   Acetate [extracellular space] <=> Acetate [cytosol]

11. adenine transport in via proton symport
   Adenine [extracellular space] + H+ [extracellular space] => Adenine [cytosol] + H+ [cytosol]

12. Adenosine Transport Cnt3
   Adenosine [extracellular space] + H+ [extracellular space] <=> Adenosine [cytosol] + H+ [cytosol]

13. Adenosylcobalamin transport via ABC system
   Adenosylcobalamin [extracellular space] + ATP [cytosol] + H2O [cytosol] => Adenosylcobalamin [cytosol] + ADP [cytosol] + H+ [cytosol] + phosphate [cytosol]
   Genes: 1158665.3.1447_56.peg or 1158665.3.1448_55.peg

14. L-alanyl-L-aspartate transport via ABC system
   L-alanyl-L-aspartate [extracellular space] + ATP [cytosol] + H2O [cytosol] => ADP [cytosol] + L-alanyl-L-aspartate [cytosol] + H+ [cytosol] + phosphate [cytosol]
   Genes: (UMO_RS16110 or UMO_RS07210) or (UMO_RS16100 or UMO_RS07200) or (UMO_RS16115 or UMO_RS07205) or (UMO_RS07185 or UMO_RS03780 or UMO_RS14655 or UMO_RS06775 or UMO_RS16010 or UMO_RS08050 or UMO_RS05700 or UMO_RS16095 or UMO_RS15810 or UMO_RS05705 or UMO_RS09930 or UMO_RS11305)

15. L-alanyl-L-glutamine transport via ABC system
   L-alanyl-L-glutamine [extracellular space] + ATP [cytosol] + H2O [cytosol] => ADP [cytosol] + L-alanyl-L-glutamine [cytosol] + H+ [cytosol] + phosphate [cytosol]
   Genes: (UMO_RS16110 or UMO_RS07210) or (UMO_RS07200 or UMO_RS16100) or (UMO_RS07205 or UMO_RS16115) or (UMO_RS16095 or UMO_RS05700 or UMO_RS15810 or UMO_RS03780 or UMO_RS07185 or UMO_RS06775 or UMO_RS14655 or UMO_RS16010 or UMO_RS08050 or UMO_RS05705 or UMO_RS09930 or UMO_RS11305)

16. L-alanyl-L-glutamate transport via ABC system
   L-alanyl-L-glutamate [extracellular space] + ATP [cytosol] + H2O [cytosol] => ADP [cytosol] + L-alanyl-L-glutamate [cytosol] + H+ [cytosol] + phosphate [cytosol]
   Genes: (UMO_RS07210 or UMO_RS16110) or (UMO_RS16100 or UMO_RS07200) or (UMO_RS07205 or UMO_RS16115) or (UMO_RS03780 or UMO_RS07185 or UMO_RS06775 or UMO_RS14655 or UMO_RS16010 or UMO_RS08050 or UMO_RS16095 or UMO_RS05700 or UMO_RS15810 or UMO_RS05705 or UMO_RS11305 or UMO_RS09930)

17. L-alanylglycine transport via ABC system
   L-alanylglycine [extracellular space] + ATP [cytosol] + H2O [cytosol] => ADP [cytosol] + L-alanylglycine [cytosol] + H+ [cytosol] + phosphate [cytosol]
   Genes: (UMO_RS16110 or UMO_RS07210) or (UMO_RS16100 or UMO_RS07200) or (UMO_RS07205 or UMO_RS16115) or (UMO_RS03780 or UMO_RS07185 or UMO_RS06775 or UMO_RS14655 or UMO_RS16010 or UMO_RS08050 or UMO_RS16095 or UMO_RS05700 or UMO_RS15810 or UMO_RS05705 or UMO_RS11305 or UMO_RS09930)

18. L-alanyl-L-histidine transport via ABC system
   L-alanyl-L-histidine [extracellular space] + ATP [cytosol] + H2O [cytosol] => ADP [cytosol] + L-alanyl-L-histidine [cytosol] + H+ [cytosol] + phosphate [cytosol]
   Genes: (UMO_RS16110 or UMO_RS07210) or (UMO_RS16100 or UMO_RS07200) or (UMO_RS16115 or UMO_RS07205) or (UMO_RS15810 or UMO_RS16095 or UMO_RS05700 or UMO_RS06775 or UMO_RS14655 or UMO_RS03780 or UMO_RS07185 or UMO_RS08050 or UMO_RS16010 or UMO_RS09930 or UMO_RS11305 or UMO_RS05705)

19. L-alanyl-L-leucine transport via ABC system
   L-alanyl-L-leucine [extracellular space] + ATP [cytosol] + H2O [cytosol] => ADP [cytosol] + L-alanyl-L-leucine [cytosol] + H+ [cytosol] + phosphate [cytosol]
   Genes: (UMO_RS07210 or UMO_RS16110) or (UMO_RS07200 or UMO_RS16100) or (UMO_RS07205 or UMO_RS16115) or (UMO_RS05705 or UMO_RS09930 or UMO_RS11305 or UMO_RS05700 or UMO_RS16095 or UMO_RS15810 or UMO_RS07185 or UMO_RS03780 or UMO_RS06775 or UMO_RS14655 or UMO_RS16010 or UMO_RS08050)

20. Transport of Alanine via Pat4
   L-alanine [extracellular space] <=> L-alanine [cytosol]
   Genes: 1158665.3.986.peg

21. L-alanyl-L-threonine transport via ABC system
   L-alanyl-L-threonine [extracellular space] + ATP [cytosol] + H2O [cytosol] => ADP [cytosol] + L-alanyl-L-threonine [cytosol] + H+ [cytosol] + phosphate [cytosol]
   Genes: (UMO_RS07210 or UMO_RS16110) or (UMO_RS07200 or UMO_RS16100) or (UMO_RS16115 or UMO_RS07205) or (UMO_RS15810 or UMO_RS16095 or UMO_RS05700 or UMO_RS14655 or UMO_RS06775 or UMO_RS07185 or UMO_RS03780 or UMO_RS08050 or UMO_RS16010 or UMO_RS09930 or UMO_RS11305 or UMO_RS05705)

22. Allatoin transport in via proton symport
   Allantoin [extracellular space] + H+ [extracellular space] <=> Allantoin [cytosol] + H+ [cytosol]
   Genes: UMO_RS16850 or UMO_RS15635

23. arbutin transport via PEP:Pyr PTS
   Arbutin [extracellular space] + Phosphoenolpyruvate [cytosol] => Arbutin 6-phosphate [cytosol] + Pyruvate [cytosol]
   Genes: (UMO_RS14070 or UMO_RS10425 or UMO_RS04740) and unknown gene and UMO_RS06325 and (UMO_RS04740 or UMO_RS10425 or UMO_RS14070) and (UMO_RS14070 or UMO_RS10425 or UMO_RS04740)

24. L-arabinose transport via ABC system, EC 3.6.3.17
   L-arabinose [extracellular space] + ATP [cytosol] + H2O [cytosol] => ADP [cytosol] + L-arabinose [cytosol] + H+ [cytosol] + phosphate [cytosol]
   Genes: (UMO_RS12990 and UMO_RS12995 and UMO_RS13000) or UMO_RS07340

25. L-arginine transport via ABC system, EC 3.6.3.21
   L-arginine [extracellular space] + ATP [cytosol] + H2O [cytosol] => ADP [cytosol] + L-arginine [cytosol] + H+ [cytosol] + phosphate [cytosol]
   Genes: 1158665.3.778_30.peg

26. Y+Lat2 Utilized Transport
   L-arginine [extracellular space] + Ornithine [cytosol] <=> L-arginine [cytosol] + Ornithine [extracellular space]
   Genes: 1158665.3.163.peg

27. L arginine transport in via proton symport
   L-arginine [extracellular space] + H+ [extracellular space] => L-arginine [cytosol] + H+ [cytosol]

28. arsenobetaine transport in via ABC system
   Arsenobetaine [extracellular space] + ATP [cytosol] + H2O [cytosol] => ADP [cytosol] + Arsenobetaine [cytosol] + H+ [cytosol] + phosphate [cytosol]
   Genes: UMO_RS14265 and UMO_RS14265 and UMO_RS14260

29. L-asparagine reversible transport via proton symport
   L-asparagine [extracellular space] + H+ [extracellular space] <=> L-asparagine [cytosol] + H+ [cytosol]

30. L-aspartate reversible transport via proton symport
   L-aspartate [extracellular space] + H+ [extracellular space] <=> L-aspartate [cytosol] + H+ [cytosol]

31. Calcium transport via proton antiport, irreversible
   calcium(2+) [extracellular space] + H+ [cytosol] => calcium(2+) [cytosol] + H+ [extracellular space]

32. Cob(1)alamin transport via ABC system, EC 3.6.3.33
   ATP [cytosol] + Cob(I)alamin [extracellular space] + H2O [cytosol] => ADP [cytosol] + Cob(I)alamin [cytosol] + H+ [cytosol] + phosphate [cytosol]
   Genes: UMO_RS10580 and UMO_RS10570 and UMO_RS10575 and unknown gene

33. Cob(II)alamin transport via ABC system
   ATP [cytosol] + Cob(II)alamin [extracellular space] + H2O [cytosol] => ADP [cytosol] + Cob(II)alamin [cytosol] + H+ [cytosol] + phosphate [cytosol]
   Genes: UMO_RS10570 and UMO_RS10575 and UMO_RS10580

34. cadmium transport out via ABC system, EC 3.6.3.3, 3.6.3.46
   ATP [cytosol] + Cadmium [cytosol] + H2O [cytosol] => ADP [cytosol] + Cadmium [extracellular space] + H+ [cytosol] + phosphate [cytosol]
   Genes: UMO_RS14190 or UMO_RS09720 or UMO_RS06550 or UMO_RS07035

35. cellobiose transport via PEPPyr PTS
   cellobiose [extracellular space] + Phosphoenolpyruvate [cytosol] => 6-Phospho-beta-D-glucosyl-(1,4)-D-glucose [cytosol] + Pyruvate [cytosol]
   Genes: (UMO_RS07755 and (UMO_RS06855 or UMO_RS10035 or UMO_RS08525 or UMO_RS07760 or UMO_RS07730 or UMO_RS04850)) or (UMO_RS07725 or UMO_RS08520 or UMO_RS11200 or UMO_RS07750)

36. L-cysteinylglycine transport via ABC system
   ATP [cytosol] + L-cysteinylglycine [extracellular space] + H2O [cytosol] => ADP [cytosol] + L-cysteinylglycine [cytosol] + H+ [cytosol] + phosphate [cytosol]
   Genes: (UMO_RS16110 or UMO_RS07210) or (UMO_RS07200 or UMO_RS16100) or (UMO_RS07205 or UMO_RS16115) or (UMO_RS03780 or UMO_RS07185 or UMO_RS14655 or UMO_RS06775 or UMO_RS16010 or UMO_RS08050 or UMO_RS16095 or UMO_RS05700 or UMO_RS15810 or UMO_RS05705 or UMO_RS11305 or UMO_RS09930)

37. choline transport via ABC system
   ATP [cytosol] + Choline [extracellular space] + H2O [cytosol] => ADP [cytosol] + Choline [cytosol] + H+ [cytosol] + phosphate [cytosol]
   Genes: UMO_RS06995 and UMO_RS06985 and UMO_RS06990 and UMO_RS07000

38. Choline ABC transport
   ATP [cytosol] + Choline sulfate [extracellular space] + H2O [cytosol] => ADP [cytosol] + Choline sulfate [cytosol] + H+ [cytosol] + phosphate [cytosol]
   Genes: UMO_RS06985 and UMO_RS06995 and UMO_RS06990 and UMO_RS07000

39. citrate transport in via proton symport
   Citrate [extracellular space] + H+ [extracellular space] => Citrate [cytosol] + H+ [cytosol]

40. CO2 Transporter via Diffusion
   CO2 [extracellular space] <=> CO2 [cytosol]

41. cobalt transport in/out via permease (no H+)
   Co2+ [cytosol] <=> Co2+ [extracellular space]
   Genes: UMO_RS07600

42. L-carnitine transport via ABC system
   ATP [cytosol] + L-Carnitine [extracellular space] + H2O [cytosol] => ADP [cytosol] + L-Carnitine [cytosol] + H+ [cytosol] + phosphate [cytosol]
   Genes: UMO_RS07000 and UMO_RS06985 and UMO_RS06995 and UMO_RS06990

43. cytosine transport in via proton symport
   cytosine [extracellular space] + H+ [extracellular space] => cytosine [cytosol] + H+ [cytosol]
   Genes: UMO_RS16850

44. Crotono-betaine ABC transport
   ATP [cytosol] + crotonobetaine [extracellular space] + H2O [cytosol] => ADP [cytosol] + crotonobetaine [cytosol] + H+ [cytosol] + phosphate [cytosol]
   Genes: UMO_RS14260 and UMO_RS14265 and UMO_RS14265

45. L-cysteine reversible transport via proton symport
   L-cysteine [extracellular space] + H+ [extracellular space] <=> L-cysteine [cytosol] + H+ [cytosol]

46. Gemcitabine (2,2-difluorodeoxycytidine) Purine nucleoside ABC transporter
   ATP [cytosol] + Gemcitabine [extracellular space] + H2O [cytosol] => ADP [cytosol] + Gemcitabine [cytosol] + H+ [cytosol] + phosphate [cytosol]
   Genes: 1158665.3.195_22.peg or 1158665.3.196_22.peg or 1158665.3.197_23.peg or 1158665.3.198_24.peg or 1158665.3.199_25.peg

47. 2,2-Difluorodeoxyuridine export
   2,2-Difluorodeoxyuridine [cytosol] => 2,2-Difluorodeoxyuridine [extracellular space]
   Genes: 1158665.3.195_22.peg or 1158665.3.196_22.peg or 1158665.3.197_23.peg or 1158665.3.198_24.peg or 1158665.3.199_25.peg

48. L-Dopa/Dopamine antiport
   L-dopa [extracellular space] + Dopamine [cytosol] <=> L-dopa [cytosol] + Dopamine [extracellular space]
   Genes: 1158665.3.528.peg

49. L-Dopa/Dopamine antiport via Na+ and proton
   L-dopa [extracellular space] + Dopamine [cytosol] + H+ [cytosol] + Sodium [extracellular space] <=> L-dopa [cytosol] + Dopamine [extracellular space] + H+ [extracellular space] + Sodium [cytosol]
   Genes: 1158665.3.529.peg

50. Deoxyribose transport via ABC system
   ATP [cytosol] + 2-deoxy-D-ribose [extracellular space] + H2O [cytosol] => ADP [cytosol] + 2-deoxy-D-ribose [cytosol] + H+ [cytosol] + phosphate [cytosol]
   Genes: unknown genes and UMO_RS15450 and unknown gene

51. Ethanolamine transport in via proton symport
   Ethanolamine [extracellular space] + H+ [extracellular space] => Ethanolamine [cytosol] + H+ [cytosol]
   Genes: UMO_RS10480

52. ethanol reversible transport via proton symport
   Ethanol [extracellular space] + H+ [extracellular space] <=> Ethanol [cytosol] + H+ [cytosol]

53. 5-fluorocytosine transport via Faciliated Diffusion
   5-Fluorocytosine [extracellular space] <=> 5-Fluorocytosine [cytosol]

54. iron (II) transport via ABC system
   ATP [cytosol] + Fe2+ [extracellular space] + H2O [cytosol] => ADP [cytosol] + Fe2+ [cytosol] + H+ [cytosol] + phosphate [cytosol]
   Genes: UMO_RS05460

55. iron (III) transport via ABC system, EC 3.6.3.30
   ATP [cytosol] + Fe3+ [extracellular space] + H2O [cytosol] => ADP [cytosol] + Fe3+ [cytosol] + H+ [cytosol] + phosphate [cytosol]

56. Ferrichrome transport via ABC module
   ATP [cytosol] + Ferrichrome [extracellular space] + H2O [cytosol] => ADP [cytosol] + Ferrichrome [cytosol] + H+ [cytosol] + phosphate [cytosol]
   Genes: (UMO_RS16020 and UMO_RS16015 and (UMO_RS16025 or UMO_RS16030)) or (unknown gene and UMO_RS04230 and unknown genes

57. Folate Transport by ABCa11
   ATP [cytosol] + Folate [cytosol] + H2O [cytosol] => ADP [cytosol] + Folate [extracellular space] + H+ [cytosol] + phosphate [cytosol]
   Genes: 1158665.3.824_25.peg

58. Folate secretion
   Folate [cytosol] => Folate [extracellular space]

59. formate transport in via proton symport
   Formate [extracellular space] + H+ [extracellular space] <=> Formate [cytosol] + H+ [cytosol]
   Genes: UMO_RS15950 or UMO_RS09650

60. D-fructose transport via PEP:Pyr PTS
   D-Fructose [extracellular space] + Phosphoenolpyruvate [cytosol] => D-Fructose 1-phosphate [cytosol] + Pyruvate [cytosol]
   Genes: (UMO_RS09960 or UMO_RS09970 or UMO_RS06355) and UMO_RS06325 and (UMO_RS06355 or UMO_RS09970 or UMO_RS09960 or UMO_RS09965) and (UMO_RS09960 or UMO_RS06355 or UMO_RS09970) and unknown gene

61. Transport of D-Fructose via Uniport
   D-Fructose [extracellular space] <=> D-Fructose [cytosol]

62. Galactitol transport via PEP:Pyr PTS
   galactitol [extracellular space] + Phosphoenolpyruvate [cytosol] => Galactitol 1-phosphate [cytosol] + Pyruvate [cytosol]
   Genes: UMO_RS06325 and unknown genes

63. D-galactose transport via ABC system, EC 3.6.3.17
   ATP [cytosol] + D-Galactose [extracellular space] + H2O [cytosol] => ADP [cytosol] + D-Galactose [cytosol] + H+ [cytosol] + phosphate [cytosol]

64. D-glucosamine transport via PEP:Pyr PTS
   D-Glucosamine [extracellular space] + Phosphoenolpyruvate [cytosol] => D-Glucosamine 6-phosphate [cytosol] + Pyruvate [cytosol]
   Genes: unknown gene and UMO_RS06325

65. gbbtn[c] ABC transport
   ATP [cytosol] + gamma-butyrobetaine [extracellular space] + H2O [cytosol] => ADP [cytosol] + gamma-butyrobetaine [cytosol] + H+ [cytosol] + phosphate [cytosol]
   Genes: UMO_RS14265 and UMO_RS14260 and UMO_RS14265

66. D-gluconate transport via proton symport, reversible
   D-gluconate [extracellular space] + H+ [extracellular space] <=> D-gluconate [cytosol] + H+ [cytosol]

67. D-glucose transport via ABC system, EC 3.6.3.17
   ATP [cytosol] + D-glucose [extracellular space] + H2O [cytosol] => ADP [cytosol] + D-glucose [cytosol] + H+ [cytosol] + phosphate [cytosol]
   Genes: (UMO_RS13000 and UMO_RS12995 and UMO_RS12990) or UMO_RS07340

68. D-glucose transport via PEP:Pyr PTS
   D-glucose [extracellular space] + Phosphoenolpyruvate [cytosol] => D-Glucose 6-phosphate [cytosol] + Pyruvate [cytosol]
   Genes: unknown genes and UMO_RS13530) or (UMO_RS06325 and unknown genes and UMO_RS13530) or ((UMO_RS03625 or UMO_RS07435) and (UMO_RS03625 or UMO_RS07435))

69. L-glutamine transport via ABC system, EC 3.6.3.21
   ATP [cytosol] + L-glutamine [extracellular space] + H2O [cytosol] => ADP [cytosol] + L-glutamine [cytosol] + H+ [cytosol] + phosphate [cytosol]
   Genes: 1158665.3.1479_24.peg

70. L-glutamate transport via proton symport, reversible
   L-glutamate [extracellular space] + H+ [extracellular space] <=> L-glutamate [cytosol] + H+ [cytosol]
   Genes: UMO_RS05035

71. Glycyl-L-asparagine transport via ABC system
   ATP [cytosol] + Glycyl-L-asparagine [extracellular space] + H2O [cytosol] => ADP [cytosol] + Glycyl-L-asparagine [cytosol] + H+ [cytosol] + phosphate [cytosol]
   Genes: (UMO_RS07210 or UMO_RS16110) or (UMO_RS07200 or UMO_RS16100) or (UMO_RS16115 or UMO_RS07205) or (UMO_RS09930 or UMO_RS11305 or UMO_RS05705 or UMO_RS15810 or UMO_RS16095 or UMO_RS05700 or UMO_RS08050 or UMO_RS16010 or UMO_RS06775 or UMO_RS14655 or UMO_RS03780 or UMO_RS07185)

72. Glycyl-L-aspartate transport via ABC system
   ATP [cytosol] + Glycyl-L-aspartate [extracellular space] + H2O [cytosol] => ADP [cytosol] + Glycyl-L-aspartate [cytosol] + H+ [cytosol] + phosphate [cytosol]
   Genes: (UMO_RS16110 or UMO_RS07210) or (UMO_RS07200 or UMO_RS16100) or (UMO_RS07205 or UMO_RS16115) or (UMO_RS15810 or UMO_RS16095 or UMO_RS05700 or UMO_RS06775 or UMO_RS14655 or UMO_RS07185 or UMO_RS03780 or UMO_RS08050 or UMO_RS16010 or UMO_RS11305 or UMO_RS09930 or UMO_RS05705)

73. Glycine betaine transport via ABC system
   ATP [cytosol] + glycine betaine [extracellular space] + H2O [cytosol] => ADP [cytosol] + glycine betaine [cytosol] + H+ [cytosol] + phosphate [cytosol]
   Genes: (UMO_RS14265 and UMO_RS14265 and UMO_RS14260) or UMO_RS06100 or UMO_RS06105 or UMO_RS14260

74. Gly-Cys ABC transporter
   ATP [cytosol] + Gly-Cys [extracellular space] + H2O [cytosol] => ADP [cytosol] + Gly-Cys [cytosol] + H+ [cytosol] + phosphate [cytosol]
   Genes: (UMO_RS07210 or UMO_RS16110) or (UMO_RS07200 or UMO_RS16100) or (UMO_RS07205 or UMO_RS16115) or (UMO_RS05700 or UMO_RS16095 or UMO_RS15810 or UMO_RS16010 or UMO_RS08050 or UMO_RS07185 or UMO_RS03780 or UMO_RS06775 or UMO_RS14655 or UMO_RS05705 or UMO_RS11305 or UMO_RS09930)

75. Glycerol Transport via Channel
   Glycerol [cytosol] <=> Glycerol [extracellular space]
   Genes: UMO_RS11585

76. Glycyl-L-glutamine transport via ABC system
   ATP [cytosol] + Glycyl-L-glutamine [extracellular space] + H2O [cytosol] => ADP [cytosol] + Glycyl-L-glutamine [cytosol] + H+ [cytosol] + phosphate [cytosol]
   Genes: (UMO_RS16110 or UMO_RS07210) or (UMO_RS16100 or UMO_RS07200) or (UMO_RS07205 or UMO_RS16115) or (UMO_RS05705 or UMO_RS09930 or UMO_RS11305 or UMO_RS16095 or UMO_RS05700 or UMO_RS15810 or UMO_RS07185 or UMO_RS03780 or UMO_RS06775 or UMO_RS14655 or UMO_RS16010 or UMO_RS08050)

77. Glycyl-L-glutamate transport via ABC system
   ATP [cytosol] + Glycyl-L-glutamate [extracellular space] + H2O [cytosol] => ADP [cytosol] + Glycyl-L-glutamate [cytosol] + H+ [cytosol] + phosphate [cytosol]
   Genes: (UMO_RS16110 or UMO_RS07210) or (UMO_RS16100 or UMO_RS07200) or (UMO_RS16115 or UMO_RS07205) or (UMO_RS16095 or UMO_RS05700 or UMO_RS15810 or UMO_RS07185 or UMO_RS03780 or UMO_RS14655 or UMO_RS06775 or UMO_RS16010 or UMO_RS08050 or UMO_RS05705 or UMO_RS11305 or UMO_RS09930)

78. Transport of Glycylleucine by the Apical Pept1 Amino Acid Transporters
   Glycylleucine [extracellular space] + H+ [extracellular space] => Glycylleucine [cytosol] + H+ [cytosol]
   Genes: (UMO_RS16110 or UMO_RS07210) or (UMO_RS07200 or UMO_RS16100) or (UMO_RS07205 or UMO_RS16115) or (UMO_RS05705 or UMO_RS11305 or UMO_RS09930 or UMO_RS16095 or UMO_RS05700 or UMO_RS15810 or UMO_RS16010 or UMO_RS08050 or UMO_RS07185 or UMO_RS03780 or UMO_RS14655 or UMO_RS06775)

79. Glycyl-L-methionine transport via ABC system
   ATP [cytosol] + Glycyl-L-methionine [extracellular space] + H2O [cytosol] => ADP [cytosol] + Glycyl-L-methionine [cytosol] + H+ [cytosol] + phosphate [cytosol]
   Genes: (UMO_RS16110 or UMO_RS07210) or (UMO_RS07200 or UMO_RS16100) or (UMO_RS07205 or UMO_RS16115) or (UMO_RS15810 or UMO_RS05700 or UMO_RS16095 or UMO_RS08050 or UMO_RS16010 or UMO_RS06775 or UMO_RS14655 or UMO_RS03780 or UMO_RS07185 or UMO_RS09930 or UMO_RS11305 or UMO_RS05705)

80. Glycyl-L-phenylalanine transport via ABC system
   ATP [cytosol] + Glycylphenylalanine [extracellular space] + H2O [cytosol] => ADP [cytosol] + Glycylphenylalanine [cytosol] + H+ [cytosol] + phosphate [cytosol]
   Genes: (UMO_RS16110 or UMO_RS07210) or (UMO_RS16100 or UMO_RS07200) or (UMO_RS16115 or UMO_RS07205) or (UMO_RS11305 or UMO_RS09930 or UMO_RS05705 or UMO_RS15810 or UMO_RS05700 or UMO_RS16095 or UMO_RS06775 or UMO_RS14655 or UMO_RS03780 or UMO_RS07185 or UMO_RS08050 or UMO_RS16010)